# Cardiolipin Biosynthesis CL(18:2(9Z,12Z)/22:5(7Z,10Z,13Z,16Z,19Z)/22:5(7Z,10Z,13Z,16Z,19Z)/16:1(9Z)) (SMP0094997, PW096018)

Organism: Rattus norvegicus
Category: Metabolic

## Summary
Cardiolipin (CL) is an important component of the inner mitochondrial membrane where it constitutes about 20% of the total lipid composition. It is essential for the optimal function of numerous enzymes that are involved in mitochondrial energy metabolism (Wikipedia). Cardiolipin biosynthesis occurs mainly in the mitochondria, but there also exists an alternative synthesis route for CDP-diacylglycerol that takes place in the endoplasmic reticulum. This second route may supplement this pathway. All membrane-localized enzymes are coloured dark green in the image. First, dihydroxyacetone phosphate (or glycerone phosphate) from glycolysis is used by the cytosolic enzyme glycerol-3-phosphate dehydrogenase [NAD(+)] to synthesize sn-glycerol 3-phosphate. Second, the mitochondrial outer membrane enzyme glycerol-3-phosphate acyltransferase esterifies an acyl-group to the sn-1 position of sn-glycerol 3-phosphate to form 1-acyl-sn-glycerol 3-phosphate (lysophosphatidic acid or LPA). Third, the enzyme 1-acyl-sn-glycerol-3-phosphate acyltransferase converts LPA into phosphatidic acid (PA or 1,2-diacyl-sn-glycerol 3-phosphate) by esterifying an acyl-group to the sn-2 position of the glycerol backbone. PA is then transferred to the inner mitochondrial membrane to continue cardiolipin synthesis. Fourth, magnesium-dependent phosphatidate cytidylyltransferase catalyzes the conversion of PA into CDP-diacylglycerol. Fifth, CDP-diacylglycerol--glycerol-3-phosphate 3-phosphatidyltransferase synthesizes phosphatidylglycerophosphate (PGP). Sixth, phosphatidylglycerophosphatase and protein-tyrosine phosphatase dephosphorylates PGP to form phosphatidylglycerol (PG). Last, cardiolipin synthase catalyzes the synthesis of cardiolipin by transferring a phosphatidyl group from a second CDP-diacylglycerol to PG. It requires a divalent metal cation cofactor.

## Proteins
Phosphatidate cytidylyltransferase (Cds2, G3V8W2); Phosphatidylglycerophosphatase and protein-tyrosine phosphatase 1 (Ptpmt1, G3V7B6); CDP-diacylglycerol--glycerol-3-phosphate 3-phosphatidyltransferase (Pgs1, D4A5W8); Cardiolipin synthase (CMP-forming) (Crls1, Q5U2V5); Glycerol-3-phosphate dehydrogenase [NAD(+)] (Gpd1l, D3ZAP9); Glycerol-3-phosphate acyltransferase 2, mitochondrial (Gpat2, D3ZI76); 1-acylglycerol-3-phosphate O-acyltransferase 1

## Metabolites
CDP-DG(18:2(9Z,12Z)/22:5(7Z,10Z,13Z,16Z,19Z)); CDP-DG(22:5(7Z,10Z,13Z,16Z,19Z)/16:1(9Z)); CL(18:2(9Z,12Z)/22:5(7Z,10Z,13Z,16Z,19Z)/22:5(7Z,10Z,13Z,16Z,19Z)/16:1(9Z)); Clupanodonoyl-CoA; Coenzyme A; Cytidine monophosphate; Cytidine triphosphate; Dihydroxyacetone phosphate; Glycerol 3-phosphate; Hydrogen Ion; LPA(18:2(9Z,12Z)/0:0); Linoleoyl-CoA; NAD; NADH; PA(18:2(9Z,12Z)/22:5(7Z,10Z,13Z,16Z,19Z)); PG(18:2(9Z,12Z)/22:5(7Z,10Z,13Z,16Z,19Z)); PGP(18:2(9Z,12Z)/22:5(7Z,10Z,13Z,16Z,19Z)); Phosphate; Pyrophosphate; Water

## Reactions
1. NADH + Dihydroxyacetone phosphate + Hydrogen Ion => NAD + Glycerol 3-phosphate; catalysed by Glycerol-3-phosphate dehydrogenase [NAD(+)], cytoplasmic (Gpd1l)
2. Linoleoyl-CoA + Glycerol 3-phosphate => Coenzyme A + LPA(18:2(9Z,12Z)/0:0); catalysed by Glycerol-3-phosphate acyltransferase 2, mitochondrial (Gpat2)
3. Clupanodonoyl-CoA + LPA(18:2(9Z,12Z)/0:0) => Coenzyme A + PA(18:2(9Z,12Z)/22:5(7Z,10Z,13Z,16Z,19Z)); catalysed by 1-acylglycerol-3-phosphate O-acyltransferase 1
4. Transport: PA(18:2(9Z,12Z)/22:5(7Z,10Z,13Z,16Z,19Z)) [Mitochondrial Outer Membrane] => PA(18:2(9Z,12Z)/22:5(7Z,10Z,13Z,16Z,19Z)) [Mitochondrial Inner Membrane]
5. PA(18:2(9Z,12Z)/22:5(7Z,10Z,13Z,16Z,19Z)) + Cytidine triphosphate => CDP-DG(18:2(9Z,12Z)/22:5(7Z,10Z,13Z,16Z,19Z)) + Pyrophosphate; catalysed by Phosphatidate cytidylyltransferase (Cds2); EC 2.7.7.41
6. CDP-DG(18:2(9Z,12Z)/22:5(7Z,10Z,13Z,16Z,19Z)) + Glycerol 3-phosphate => Cytidine monophosphate + PGP(18:2(9Z,12Z)/22:5(7Z,10Z,13Z,16Z,19Z)); catalysed by CDP-diacylglycerol--glycerol-3-phosphate 3-phosphatidyltransferase (Pgs1); EC 2.7.8.5
7. Water + PGP(18:2(9Z,12Z)/22:5(7Z,10Z,13Z,16Z,19Z)) => PG(18:2(9Z,12Z)/22:5(7Z,10Z,13Z,16Z,19Z)) + Phosphate; catalysed by Phosphatidylglycerophosphatase and protein-tyrosine phosphatase 1 (Ptpmt1)
8. PG(18:2(9Z,12Z)/22:5(7Z,10Z,13Z,16Z,19Z)) + CDP-DG(22:5(7Z,10Z,13Z,16Z,19Z)/16:1(9Z)) => Cytidine monophosphate + CL(18:2(9Z,12Z)/22:5(7Z,10Z,13Z,16Z,19Z)/22:5(7Z,10Z,13Z,16Z,19Z)/16:1(9Z)); catalysed by Cardiolipin synthase (CMP-forming) (Crls1)

## Linked pathways
Glycolysis via Dihydroxyacetone phosphate